One subsystem of filtered-Reactions.tbl (DriesClose/Validation-PaRMMoSaHN), a genome-scale metabolic model of an organism or community that the file does not name: 12 reactions and 3 genes.

- Phosphate + Adenosine <-> Adenine + Ribose 1-phosphate in the cytosol. Adenosine:phosphate alpha-D-ribosyltransferase (EC 2.4.2.1), encoded by HFBJIN_16220 or HFBJIN_21045.
- Phosphate + Deoxyadenosine <-> Adenine + deoxyribose-1-phosphate in the cytosol. Deoxyadenosine:orthophosphate ribosyltransferase (EC 2.4.2.1), encoded by HFBJIN_16220 or HFBJIN_21045.
- Phosphate + Deoxyguanosine <-> Guanine + deoxyribose-1-phosphate in the cytosol. Deoxyguanosine:orthophosphate ribosyltransferase (EC 2.4.2.1), encoded by HFBJIN_16220 or HFBJIN_21045.
- H2O + H+ + Guanine -> NH3 + XAN in the cytosol. Guanine aminohydrolase (EC 3.5.4.3), encoded by HFBJIN_10265.
- Phosphate + Guanosine <-> Ribose 1-phosphate + Guanine in the cytosol. guanosine:phosphate alpha-D-ribosyltransferase (EC 2.4.2.1), encoded by HFBJIN_16220 or HFBJIN_21045.
- Phosphate + Inosine <-> Ribose 1-phosphate + HYXN in the cytosol. inosine:phosphate alpha-D-ribosyltransferase (EC 2.4.2.1), encoded by HFBJIN_16220 or HFBJIN_21045.
- Phosphate + Deoxyinosine <-> HYXN + deoxyribose-1-phosphate in the cytosol. Deoxyinosine:orthophosphate ribosyltransferase (EC 2.4.2.1), encoded by HFBJIN_16220 or HFBJIN_21045.
- Phosphate + Deoxyuridine <-> Uracil + deoxyribose-1-phosphate in the cytosol. deoxyuridine:orthophosphate 2-deoxy-D-ribosyltransferase (EC 2.4.2.1), encoded by HFBJIN_16220 or HFBJIN_21045.
- Phosphate + Nebularine <-> Ribose 1-phosphate + Purine in the cytosol. purine-nucleoside:phosphate ribosyltransferase (EC 2.4.2.1), encoded by HFBJIN_16220 or HFBJIN_21045.
- Phosphate + N-Ribosylnicotinamide -> H+ + Ribose 1-phosphate + Nicotinamide in the cytosol. N-Ribosylnicotinamide:orthophosphate ribosyltransferase (EC 2.4.2.1), encoded by HFBJIN_16220 or HFBJIN_21045.
- Phosphate + Nicotinate D-ribonucleoside -> H+ + Ribose 1-phosphate + Niacin in the cytosol. Nicotinate D-ribonucleoside:orthophosphate ribosyltransferase (EC 2.4.2.1), encoded by HFBJIN_16220 or HFBJIN_21045.
- Phosphate + Xanthosine -> Ribose 1-phosphate + XAN in the cytosol. Xanthosine:orthophosphate ribosyltransferase (EC 2.4.2.1), encoded by HFBJIN_16220 or HFBJIN_21045.

Subsystem: guanosine nucleotides degradation III